AGORA2 Brevibacillus agri 5 2: Heme synthesis
Organism: Brevibacillus agri 5 2
10 reactions and 10 genes.

reaction | equation | compartment | EC | gene rule | PMID
glutamate-1-semialdehyde aminotransferase | L-Glutamate 1-semialdehyde <=> 5-Amino-4-oxopentanoate | cytosol | 5.4.3.8 | g.240096.CDS.2345 or g.240096.CDS.3477 | -
Porphobilinogen Synthase | 2 5-Amino-4-oxopentanoate => 2 Water + proton + Porphobilinogen | cytosol | 4.2.1.24 | g.240096.CDS.3037 | -
Hydroxymethylbilane Synthase | Water + 4 Porphobilinogen => Hydroxymethylbilane + 4 Ammonium | cytosol | 2.5.1.61, 4.3.1.8 | g.240096.CDS.3817 | -
Uroporphyrinogen-Iii Synthase | Hydroxymethylbilane => Water + Uroporphyrinogen III | cytosol | 4.2.1.75 | g.240096.CDS.3152 | -
Uroporphyrinogen Decarboxylase (Uroporphyrinogen Iii) | 4 proton + Uroporphyrinogen III => 4 Carbon dioxide + Coproporphyrinogen III | cytosol | 4.1.1.37 | g.240096.CDS.3788 | -
Coproporphyrinogen Oxidase (O2 Required) | Coproporphyrinogen III + 2 proton + O2 => 2 Carbon dioxide + 2 Water + Protoporphyrinogen IX | cytosol | 1.3.3.3 | g.240096.CDS.926 | -
protoporphyrin hydrolase | 3 O2 + 2 Protoporphyrinogen IX => 6 Water + 2 Protoporphyrin | cytosol | 1.3.3.4 | g.240096.CDS.3110 | -
Ferrochelatase, Cytosol | Fe2+ + Protoporphyrin => 2 proton + Protoheme | cytosol | - | g.240096.CDS.3856 | -
Heme O synthase | Farnesyl diphosphate + Water + Protoheme => Heme O + Diphosphate | cytosol | 2.5.1.- | g.240096.CDS.4049 | -
uroporphyrinogen decarboxylase (uroporphyrinogen I) | UroporphyrinogenI + 4 proton => 4 Carbon dioxide + Coproporphyrinogen I | cytosol | 4.1.1.37 | g.240096.CDS.3788 | -

Genes: g.240096.CDS.926, g.240096.CDS.3856, g.240096.CDS.2345, g.240096.CDS.3477, g.240096.CDS.4049, g.240096.CDS.3817, g.240096.CDS.3037, g.240096.CDS.3110, g.240096.CDS.3152, g.240096.CDS.3788